One subsystem of Mycobacterium_tuberculosis_SEED_model (slillington/Mtb_inhibition), a genome-scale metabolic model of Mycobacterium tuberculosis: 5 reactions and 6 genes.
The model file names no subsystems; reactions are grouped by the subsystem or pathway that their identifiers have in BiGG, VMH, KEGG or MetaCyc, so a group may be only a fragment of its pathway.

reaction | equation | compartment | EC | gene rule | PMID
Geranylgeranyl diphosphate geranylgeranyl diphosphate geranylgeranyltransferase | 2 Geranylgeranyl diphosphate → PPi + H+ + Prephytoene diphosphate | cytosol_0 | 2.5.1.32, 2.5.1.99 | BKU49_RS17825 or WP_003417954.1 | -
prephytoene diphosphate geranylgeranyl diphosphate geranylgeranyltransferase | Prephytoene diphosphate → PPi + H+ + 15-cis-Phytoene | cytosol_0 | 2.5.1.32 | WP_003417954.1 or BKU49_RS17825 | -
prephytoene diphosphate geranylgeranyl diphosphate geranylgeranyltransferase | Prephytoene diphosphate → PPi + H+ + Phytoene | cytosol_0 | 2.5.1.32 | WP_003417954.1 or BKU49_RS17825 | -
violaxanthin-neoxanthin isomerase (epoxide-opening) | Violaxanthin ⇌ Neoxanthin | cytosol_0 | 5.3.99.9 | WP_003899720.1 or BKU49_RS20125 or BKU49_RS16880 or WP_003416878.1 | -
violaxanthin neoxanthin isomerase epoxide opening | 9'-cis-Neoxanthin ⇌ 9-cis-Violaxanthin | cytosol_0 | 5.3.99.9 | BKU49_RS20125 or WP_003899720.1 or BKU49_RS16880 or WP_003416878.1 | -

Genes: WP_003417954.1, BKU49_RS17825, WP_003899720.1, BKU49_RS20125, BKU49_RS16880, WP_003416878.1

Subsystem: Carotenoid biosynthesis